Purine metabolism in Streptococcus equi subsp. zooepidemicus
Subsystem of KBase model GCF_000026605.1, a genome-scale metabolic model of Streptococcus equi subsp. zooepidemicus. It holds 54 reactions and 36 genes.
The model file names no subsystems; reactions are grouped by the subsystem or pathway that their identifiers have in BiGG, VMH, KEGG or MetaCyc, so a group may be only a fragment of its pathway.

- ATP + AMP + H+ ⇌ 2 ADP in the cytosol. ATP:AMP phosphotransferase (EC 2.7.4.3), encoded by SZO_RS00445. KEGG R00127.
- H+ + 5'-Phosphoribosyl-4-carboxy-5-aminoimidazole → CO2 + AIR in the cytosol. 1-(5-Phospho-D-ribosyl)-5-amino-4-imidazolecarboxylate carboxy-lyase (EC 4.1.1.21), encoded by (SZO_RS00270 and SZO_RS00265) or SZO_RS00270 or SZO_RS00265. KEGG R04209.
- ATP + 5'-Phosphoribosylformylglycinamidine ⇌ ADP + Phosphate + H+ + AIR in the cytosol. 2-(Formamido)-N1-(5-phosphoribosyl)acetamidine cyclo-ligase (ADP-forming) (EC 6.3.3.1), encoded by SZO_RS00240. KEGG R04208.
- GTP + trdrd → H2O + dGTP + trdox in the cytosol. 2'-Deoxyguanosine 5'-triphosphate:oxydized-thioredoxin 2'-oxidoreductase (EC 1.17.4.2), encoded by SZO_RS09660. KEGG R02020.
- H2O + dGTP ⇌ Deoxyguanosine + Triphosphate in the cytosol. dGTP triphosphohydrolase (EC 3.1.5.1), encoded by SZO_RS03520. KEGG R01856.
- ATP + Deoxyguanosine ⇌ ADP + H+ + dGMP in the cytosol. ATP:deoxyguanosine 5'-phosphotransferase (EC 2.7.1.113), encoded by SZO_RS09555. KEGG R01967.
- H2O + dGMP → Phosphate + Deoxyguanosine in the cytosol. 2'-Deoxyguanosine 5'-monophosphate phosphohydrolase (EC 3.1.3.5), encoded by SZO_RS04665. KEGG R01968.
- Phosphate + Deoxyguanosine ⇌ Guanine + deoxyribose-1-phosphate in the cytosol. Deoxyguanosine:orthophosphate ribosyltransferase (EC 2.4.2.1, 2.4.2.4), encoded by SZO_RS04280. KEGG R01969.
- Phosphate + Guanosine ⇌ Guanine + Ribose 1-phosphate in the cytosol. guanosine:phosphate alpha-D-ribosyltransferase (EC 2.4.2.1, 2.4.2.15), encoded by SZO_RS04280. KEGG R02147.
- PRPP + Guanine → PPi + H+ + GMP in the cytosol. GMP:diphosphate 5-phospho-alpha-D-ribosyltransferase (EC 2.4.2.22, 2.4.2.7, 2.4.2.8), encoded by SZO_RS00065. KEGG R01229.
- NADPH + 2 H+ + GMP → NADP + NH3 + IMP in the cytosol. inosine-5'-phosphate:NADP+ oxidoreductase (aminating) (EC 1.6.6.8, 1.7.1.7), encoded by SZO_RS04910. KEGG R01134.
- GTP + L-Aspartate + IMP → Phosphate + GDP + 2 H+ + Adenylosuccinate in the cytosol. IMP:L-aspartate ligase (GDP-forming) (EC 6.3.4.4), encoded by SZO_RS09490. KEGG R01135.
- Adenylosuccinate ⇌ AMP + Fumarate in the cytosol. N6-(1,2-dicarboxyethyl)AMP AMP-lyase (fumarate-forming) (EC 4.3.2.2), encoded by SZO_RS00280. KEGG R01083.
- SAICAR ⇌ H+ + Fumarate + AICAR in the cytosol. 1-(5'-Phosphoribosyl)-5-amino-4-(N-succinocarboxamide)-imidazole AMP-lyase (EC 4.3.2.2), encoded by SZO_RS00280. KEGG R04559.
- 10-Formyltetrahydrofolate + AICAR ⇌ Tetrahydrofolate + FAICAR in the cytosol. 10-Formyltetrahydrofolate:5'-phosphoribosyl-5-amino-4-imidazolecarboxamide formyltransferase (EC 2.1.2.3), encoded by SZO_RS00250. KEGG R04560.
- 10-Formyltetrahydrofolate + GAR ⇌ H+ + Tetrahydrofolate + N-Formyl-GAR in the cytosol. 10-Formyltetrahydrofolate:5'-phosphoribosylglycinamide formyltransferase (EC 2.1.2.2), encoded by SZO_RS00245. KEGG R04325.
- H2O + ATP + L-Glutamine + N-Formyl-GAR → ADP + Phosphate + L-Glutamate + H+ + 5'-Phosphoribosylformylglycinamidine in the cytosol. 5'-Phosphoribosylformylglycinamide:L-glutamine amido-ligase (ADP-forming) (EC 6.3.5.3), encoded by SZO_RS00230. KEGG R04463.
- H2O + IMP ⇌ FAICAR in the cytosol. IMP 1,2-hydrolase (decyclizing) (EC 2.1.2.3, 3.5.4.10), encoded by SZO_RS00250. KEGG R01127.
- H2O + IMP → Phosphate + Inosine in the cytosol. Inosine 5'-monophosphate phosphohydrolase (EC 3.1.3.5, 3.1.3.99), encoded by SZO_RS04665. KEGG R01126.
- Phosphate + Inosine ⇌ HYXN + Ribose 1-phosphate in the cytosol. inosine:phosphate alpha-D-ribosyltransferase (EC 2.4.2.1, 2.4.2.15), encoded by SZO_RS04280. KEGG R01863.
- PRPP + HYXN → PPi + H+ + IMP in the cytosol. IMP:diphosphate phospho-D-ribosyltransferase (EC 2.4.2.8), encoded by SZO_RS00065. KEGG R01132.
- H2O + NAD + IMP ⇌ NADH + H+ + XMP in the cytosol. IMP:NAD+ oxidoreductase (EC 1.1.1.205), encoded by SZO_RS10030. KEGG R01130.
- H2O + XMP → Phosphate + Xanthosine in the cytosol. Xanthosine 5'-phosphate phosphohydrolase (EC 3.1.3.5), encoded by SZO_RS04665. KEGG R02719.
- Phosphate + Xanthosine ⇌ XAN + Ribose 1-phosphate in the cytosol. Xanthosine:orthophosphate ribosyltransferase (EC 2.4.2.-, 2.4.2.1), encoded by SZO_RS04280. KEGG R02297.
- PRPP + XAN → PPi + H+ + XMP in the cytosol. XMP:pyrophosphate phosphoribosyltransferase (EC 2.4.2.22, 2.4.2.8), encoded by SZO_RS00065 or SZO_RS04915. KEGG R02142.
- H2O + ATP + L-Glutamine + XMP → PPi + AMP + L-Glutamate + 3 H+ + GMP in the cytosol. Xanthosine-5'-phosphate:L-glutamine amido-ligase (AMP-forming) (EC 6.3.5.2), no gene assigned. KEGG R01231.
- H2O + GMP → Phosphate + Guanosine in the cytosol. Guanosine 5'-monophosphate phosphohydrolase (EC 3.1.3.5), encoded by SZO_RS04665. KEGG R01227.
- ATP + H+ + GMP ⇌ ADP + GDP in the cytosol. ATP:GMP phosphotransferase (EC 2.7.4.8), encoded by SZO_RS02240. KEGG R00332.
- Phosphate + Adenosine ⇌ Adenine + Ribose 1-phosphate in the cytosol. Adenosine:phosphate alpha-D-ribosyltransferase (EC 2.4.2.1), encoded by SZO_RS04280. KEGG R01561.
- PRPP + Adenine → PPi + AMP + H+ in the cytosol. AMP:diphosphate phospho-D-ribosyltransferase (EC 2.4.2.7, 2.4.2.8), encoded by SZO_RS03860. KEGG R00190.
- Phosphate + Deoxyadenosine ⇌ Adenine + deoxyribose-1-phosphate in the cytosol. Deoxyadenosine:orthophosphate ribosyltransferase (EC 2.4.2.1), encoded by SZO_RS04280. KEGG R02557.
- Phosphate + Deoxyinosine ⇌ HYXN + deoxyribose-1-phosphate in the cytosol. Deoxyinosine:orthophosphate ribosyltransferase (EC 2.4.2.1, 2.4.2.4), encoded by SZO_RS04280. KEGG R02748.
- ATP + H+ + dGMP ⇌ ADP + dGDP in the cytosol. ATP:(d)GMP phosphotransferase (EC 2.7.4.12, 2.7.4.8), encoded by SZO_RS02240. KEGG R02090.
- ATP + dGDP ⇌ ADP + dGTP in the cytosol. ATP:dGDP phosphotransferase (EC 2.7.4.6), encoded by SZO_RS04745. KEGG R01857.
- 5-Hydroxy-2-oxo-4-ureido-2,5-dihydro-1H-imidazole-5-carboxylate → CO2 + (R)-Allantoin in the cytosol. rxn04457, no gene assigned. KEGG R06605.
- H2O + L-Glutamine + PRPP → PPi + L-Glutamate + H+ + 5-Phosphoribosylamine in the cytosol. 5-phosphoribosylamine:diphosphate phospho-alpha-D-ribosyltransferase (glutamate-amidating) (EC 2.4.2.14), encoded by SZO_RS00235. KEGG R01072.
- ATP + Glycine + 5-Phosphoribosylamine → ADP + Phosphate + H+ + GAR in the cytosol. 5-Phospho-D-ribosylamine:glycine ligase (ADP-forming) (EC 6.3.4.13), encoded by SZO_RS00260. KEGG R04144.
- ATP + GDP ⇌ ADP + GTP in the cytosol. ATP:GDP phosphotransferase (EC 2.7.4.6), encoded by SZO_RS04745. KEGG R00330.
- H2O + AMP → Phosphate + Adenosine in the cytosol. Adenosine 5'-monophosphate phosphohydrolase (EC 3.1.3.5), encoded by SZO_RS04665. KEGG R00183.
- H2O + H+ + Adenosine → NH3 + Inosine in the cytosol. Adenosine aminohydrolase (EC 3.5.4.4), encoded by SZO_RS06305. KEGG R01560.
- ATP + L-Aspartate + 5'-Phosphoribosyl-4-carboxy-5-aminoimidazole → ADP + Phosphate + H+ + SAICAR in the cytosol. 1-(5-Phosphoribosyl)-5-amino-4-carboxyimidazole:L-aspartate ligase (ADP-forming) (EC 6.3.2.6), encoded by SZO_RS00225. KEGG R04591.
- ATP + IDP ⇌ ADP + ITP in the cytosol. ATP:IDP phosphotransferase (EC 2.7.4.6), encoded by SZO_RS04745. KEGG R00722.
- H2O + ADPribose → AMP + 2 H+ + ribose-5-phosphate in the cytosol. ADPribose ribophosphohydrolase (EC 3.6.1.-, 3.6.1.13, 3.6.1.21), encoded by SZO_RS02680. KEGG R01054_C00117xC03736.
- ADP + trdrd → H2O + dADP + trdox in the cytosol. 2'-Deoxyadenosine 5'-diphosphate:oxidized-thioredoxin 2'-oxidoreductase (EC 1.17.4.1), encoded by SZO_RS07665 and SZO_RS01115 and SZO_RS07670 and SZO_RS07660 and SZO_RS06250 and SZO_RS06245. KEGG R02017.
- ATP + H+ + dAMP ⇌ ADP + dADP in the cytosol. ATP:dAMP phosphotransferase (EC 2.7.4.11, 2.7.4.3), encoded by SZO_RS00445. KEGG R01547.
- ATP + dADP ⇌ ADP + dATP in the cytosol. ATP:dADP phosphotransferase (EC 2.7.4.6), encoded by SZO_RS04745. KEGG R01137.
- ATP + GTP ⇌ AMP + 2 H+ + Guanosine 5'-triphosphate,3'-diphosphate in the cytosol. ATP:GTP 3'-diphosphotransferase (EC 2.7.6.5), encoded by SZO_RS01130 or SZO_RS04870. KEGG R00429.
- ATP → PPi + H+ + cAMP in the cytosol. ATP diphosphate-lyase (cyclizing; 3',5'-cyclic-AMP-forming) (EC 4.6.1.1), encoded by SZO_RS04865 or SZO_RS04865. KEGG R00089.
- GDP + trdrd → H2O + dGDP + trdox in the cytosol. 2'-Deoxyguanosine 5'-diphosphate:oxidized-thioredoxin 2'-oxidoreductase (EC 1.17.4.1), encoded by SZO_RS07665 and SZO_RS01115 and SZO_RS07670 and SZO_RS07660 and SZO_RS06250 and SZO_RS06245. KEGG R02019.
- ATP + CO2 + NH3 ⇌ ADP + 2 H+ + Carbamoylphosphate in the cytosol. ATP:carbamate phosphotransferase (EC 2.7.2.2), encoded by SZO_RS07395. KEGG R00150.
- ATP + trdrd → H2O + dATP + trdox in the cytosol. 2'-Deoxyadenosine 5'-triphosphate:oxydized-thioredoxin 2'-oxidoreductase (EC 1.17.4.2), encoded by SZO_RS09660. KEGG R02014.
- ATP + Deoxyadenosine ⇌ ADP + H+ + dAMP in the cytosol. ATP:deoxyadenosine 5'-phosphotransferase (EC 2.7.1.76), encoded by SZO_RS09555. KEGG R02089.
- H2O + dAMP → Phosphate + Deoxyadenosine in the cytosol. 2'-Deoxyadenosine 5'-monophosphate phosphohydrolase (EC 3.1.3.5), encoded by SZO_RS04665. KEGG R02088.
- H2O + H+ + Deoxyadenosine → NH3 + Deoxyinosine in the cytosol. Deoxyadenosine aminohydrolase (EC 3.5.4.4), encoded by SZO_RS06305. KEGG R02556.